AGORA2 Escherichia coli FRIK523: Urea cycle
Organism: Escherichia coli FRIK523
9 reactions and 19 genes.

1. N-acetylglutamate synthase (ACGS), EC 2.3.1.1
   Acetyl-CoA + L-glutamate => N-acetyl-L-glutamate(2-) + CoA + H+  (cytosol)
   Genes: 1005482.3.3777_1.peg

2. Acetylornithine deacetylase, reversible (ACODAr), EC 3.5.1.14, 3.5.1.16
   N(2)-acetyl-L-ornithine + H2O <=> Acetate + Ornithine  (cytosol)
   Genes: 1005482.3.2032.peg or 1005482.3.2517_10.peg or 1005482.3.3608.peg or 1005482.3.4337.peg

3. Glycine Amidinotransferase, Cytosolic (GLYAMDTRc), EC 2.1.4.1
   L-arginine + Glycine <=> guanidinoacetic acid + Ornithine  (cytosol)
   Genes: BC86_RS26345 or BC86_RS06235 or BC86_RS29230 or BC86_RS18595

4. ornithine carbamoyltransferase (OCBT), EC 2.1.3.3
   Carbamoyl phosphate + Ornithine <=> L-citrulline + H+ + phosphate  (cytosol)
   Genes: 1005482.3.5369_21.peg

5. Ornithine Decarboxylase (ORNDC), EC 4.1.1.17
   H+ + Ornithine => CO2 + Putrescine  (cytosol)
   Genes: (BC86_RS21275 or WP_001292415.1 or WP_000839815.1 or BC86_RS05185) or (WP_001120698.1 or BC86_RS20510)

6. Spermidine Synthase (SPMS), EC 2.5.1.16
   S-Adenosylmethioninamine + Putrescine => 5-Methylthioadenosine + H+ + Spermidine  (cytosol)
   Genes: BC86_RS01970

7. N-acetyl-g-glutamyl-phosphate reductase (AGPR), EC 1.2.1.38
   2-acetamido-5-oxopentanoate + NADP+ + phosphate <=> N-acetyl-L-gamma-glutamyl phosphate(3-) + H+ + NADPH  (cytosol)
   Genes: 1005482.3.4960.peg

8. L-Glutamate 5-Semialdehyde Dehydratase (Spontaneous) (G5SADs)
   L-Glutamate 5-semialdehyde => 1-Pyrroline-5-carboxylate + H2O + H+  (cytosol)

9. L-Glutamine:Pyruvate Aminotransferase (r0156), EC 2.6.1.15
   L-glutamine + Pyruvate => 2-oxoglutaramate + L-alanine  (cytosol)
   Genes: WP_000069223.1